One subsystem of Path2Models BMID000000140747, a genome-scale metabolic model of Geobacter lovleyi (strain ATCC BAA-1151 / DSM 17278 / SZ): 1 reaction and 4 genes.
The model assigns no subsystems; reactions are grouped by the KEGG pathway of their KEGG reaction, so a group may be only a fragment of its pathway. Arrows are two-way because the pipeline did not curate directions.

reaction | equation | compartment | EC | gene rule | PMID
(1S,2R)-1-C-(indol-3-yl)glycerol 3-phosphate D-glyceraldehyde-3-phosphate-lyase | indole + D-glyceraldehyde 3-phosphate <=> (1S,2R)-1-C-(indol-3-yl)glycerol 3-phosphate(2-) | intracellular | 4.1.2.8, 4.2.1.20 | Glov_1238 or MetaCyc_GH32_1223_MONOMER or MetaCyc_GH32_1225_MONOMER or MetaCyc_GH32_1250_MONOMER | -

Subsystem: Benzoxazinoid biosynthesis